Fatty acid biosynthesis in Staphylococcus lugdunensis M23590
Subsystem of AGORA2 Staphylococcus lugdunensis M23590, a genome-scale metabolic model of Staphylococcus lugdunensis M23590, version 2.01. It holds 3 reactions and 2 genes.

1. 3-Hydroxy-OPC4-CoA :NAD+ Oxidoreductase (HOPC4OR)
   3-Hydroxy-OPC4-CoA + Nicotinamide adenine dinucleotide <=> 3-Oxo-OPC4-CoA + proton + Nicotinamide adenine dinucleotide - reduced  (cytosol)
   Genes: HMPREF0790_RS06895 or WP_002460160.1

2. 3-Hydroxy-OPC6-CoA:NAD+ Oxidoreductase (HOPC6OR)
   3-Hydroxy-OPC6-CoA + Nicotinamide adenine dinucleotide <=> 3-Oxo-OPC6-CoA + proton + Nicotinamide adenine dinucleotide - reduced  (cytosol)
   Genes: HMPREF0790_RS06895 or WP_002460160.1

3. 3-Hydroxy-OPC8-CoA:NAD+ Oxidoreductase (HOPC8OR)
   3-Hydroxy-OPC8-CoA + Nicotinamide adenine dinucleotide <=> 3-Oxo-OPC8-CoA + proton + Nicotinamide adenine dinucleotide - reduced  (cytosol)
   Genes: HMPREF0790_RS06895 or WP_002460160.1

Genes: HMPREF0790_RS06895, WP_002460160.1